AGORA2 Campylobacter jejuni subsp jejuni LMG 9879: Bile acid metabolism
Organism: Campylobacter jejuni subsp jejuni LMG 9879
3 reactions and 1 gene.

1. Glycodeoxycholate hydrolysis by bile salt hydrolase (EC 3.5.1.24), periplasmatic
   Glycodeoxycholic Acid + Water -> deoxycholic acid + Glycine + proton  (periplasm)

2. rxn03289
   3alpha,7alpha,12alpha,24-Tetrahydroxy-5beta-cholestanoyl-CoA + Nicotinamide adenine dinucleotide <-> 3alpha,7alpha,12alpha-trihydroxy-24-oxo-5beta-cholestan-26-oyl-CoA(4-) + proton + Nicotinamide adenine dinucleotide - reduced  (cytosol)
   Genes: WP_002782231.1

3. Taurodeoxycholate hydrolysis by bile salt hydrolase (EC 3.5.1.24), periplasmatic
   Water + Taurodeoxycholic acid -> deoxycholic acid + Taurine  (periplasm)